M_xanthus_model_V3 (BondonMickael/M_xanthus-E_coli-Predation): Benzoate degradation
Organism: an organism or community that the file does not name
3 reactions and 7 genes.
The model file names no subsystems; reactions are grouped by the subsystem or pathway that their identifiers have in BiGG, VMH, KEGG or MetaCyc, so a group may be only a fragment of its pathway.

1. (S)-3-Hydroxybutanoyl-CoA:NADP+ oxidoreductase, EC 1.1.1.157
   (S)-3-Hydroxybutyryl-CoA + NADP ⇌ Acetoacetyl-CoA + H+ + NADPH  (cytosol)
   Genes: MXAN_3800 and MXAN_2179

2. 4-Carboxymethylbut-3-en-4-olide enol-lactonohydrolase, EC 3.1.1.24
   3-oxoadipate-enol-lactone + H2O → 3-Oxoadipate + H+  (cytosol)
   Genes: MXAN_3972 and MXAN_7315

3. Succinyl-CoA:3-oxoadipate CoA-transferase, EC 2.8.3.6
   3-Oxoadipate + Succinyl-CoA ⇌ 3-Oxoadipyl-CoA + Succinate  (cytosol)
   Genes: MXAN_3789 or (MXAN_4265 and MXAN_4264)

Genes: MXAN_3800, MXAN_2179, MXAN_3789, MXAN_4265, MXAN_4264, MXAN_3972, MXAN_7315